TETRAHYDROBIOPTERIN METABOLISM in Bacteroides sp.
Subsystem of Bacteroides sp. 2_1_22 (cgj-tang/MAMBO_MCMC_run), a genome-scale metabolic model of Bacteroides sp.. It holds 3 reactions and 1 gene.
The model file names no subsystems; reactions are grouped by the subsystem or pathway that their identifiers have in BiGG, VMH, KEGG or MetaCyc, so a group may be only a fragment of its pathway.

reaction | equation | compartment | EC | gene rule | PMID
GTP 7,8-8,9-dihydrolase Folate biosynthesis EC:3.5.4.16 | GTP + H2O => Formamidopyrimidine nucleoside triphosphate | cytosol | 3.5.4.16 | 0000000.0.peg.3144 [g367] | -
2-Amino-4-hydroxy-6-(erythro-1,2,3-trihydroxypropyl) dihydropteridine triphosphate 7,8-8,9-dihydrolase Folate biosynthesis EC:3.5.4.16 | 7,8-dihydroneopterin 3'-triphosphate(4-) + H2O => 2,5-Diamino-6-(5-triphosphoryl-3,4-trihydroxy-2-oxopentyl)- amino-4-oxopyrimidine | cytosol | 3.5.4.16 | 0000000.0.peg.3144 [g367] | -
GTP 7,8-8,9-dihydrolase Folate biosynthesis EC:3.5.4.16 | 2,5-Diaminopyrimidine nucleoside triphosphate => 2,5-Diamino-6-(5-triphosphoryl-3,4-trihydroxy-2-oxopentyl)- amino-4-oxopyrimidine | cytosol | 3.5.4.16 | 0000000.0.peg.3144 [g367] | -